Transport in Sneathia sanguinegens
Subsystem of 40543.27 (emmamglass/ProbioticsAndWomensHealth), a genome-scale metabolic model of Sneathia sanguinegens. It holds 44 reactions.
The model file names no subsystems; reactions are grouped by the subsystem or pathway that their identifiers have in BiGG, VMH, KEGG or MetaCyc, so a group may be only a fragment of its pathway.

1. Thiamine transport via diffusion (extracellular to periplasm) (rxn09300_c)
   Thiamin [extracellular] ⇌ Thiamin [cytosol]

2. Riboflavin permease (rxn05224_c)
   Riboflavin [extracellular] ⇌ Riboflavin [cytosol]

3. Cotransport of L-alanine and H+ (rxn47859_c)
   2 L-Alanine [extracellular] + 2 H+ [extracellular] ⇌ 2 L-Alanine [cytosol] + 2 H+ [cytosol]

4. Nicotinamide Transport (rxn10867_c)
   Nicotinamide [extracellular] ⇌ Nicotinamide [cytosol]

5. Cotransport of L-phenylalanine and H+ (rxn40745_c)
   2 L-Phenylalanine [extracellular] + 2 H+ [extracellular] ⇌ 2 L-Phenylalanine [cytosol] + 2 H+ [cytosol]

6. Cotransport of L-histidine and H+ (rxn44825_c)
   2 L-Histidine [extracellular] + 2 H+ [extracellular] ⇌ 2 L-Histidine [cytosol] + 2 H+ [cytosol]

7. Chloride/Proton Antiport (rxn08233_c)
   2 Cl- [extracellular] + H+ [extracellular] ⇌ 2 Cl- [cytosol] + H+ [cytosol]

8. calcium (Ca+2) transport via diffusion (extracellular to periplasm) (rxn08186_c)
   Ca2+ [extracellular] ⇌ Ca2+ [cytosol]

9. Oxaloacetate Decarboxylase (na pump) (rxn30509_c)
   Oxaloacetate [extracellular] + H+ [extracellular] + 2 Na+ [extracellular] ⇌ CO2 [cytosol] + Pyruvate [cytosol] + 2 Na+ [cytosol]

10. tryptophan uptake (rxn05222_c)
   L-Tryptophan [extracellular] ⇌ L-Tryptophan [cytosol]

11. Trans-Rxnavi-26433.Ce.Brachyexp.2-Deoxyribose_2-Deoxyribose (rxn29369_c)
   Thyminose [extracellular] ⇌ Thyminose [cytosol]

12. Pantothenate sodium symporter (periplasm) (rxn09165_c)
   PAN [extracellular] + Na+ [extracellular] ⇌ PAN [cytosol] + Na+ [cytosol]

13. Pyridoxine active transporter (COG3601_c)
   H2O [cytosol] + ATP [cytosol] + Pyridoxol [extracellular] → Pyridoxol [cytosol] + ADP [cytosol] + Phosphate [cytosol] + H+ [cytosol]

14. manganese transport in via permease (no H+) (rxn08947_c)
   Mn2+ [extracellular] ⇌ Mn2+ [cytosol]

15. - (rxn32502_c)
   L-Glutamate [extracellular] + L-Proline [extracellular] ⇌ L-Glutamate [cytosol] + L-Proline [cytosol]

16. L-valine transport via ABC system (periplasm) (rxn09373_c), EC 3.6.3.22
   H2O [extracellular] + ATP [cytosol] + L-Valine [extracellular] → ADP [cytosol] + Phosphate [cytosol] + H+ [cytosol] + L-Valine [cytosol]

17. L-Valine Transport In Via Sodium Symport (rxn05242_c)
   L-Valine [extracellular] + Na+ [extracellular] ⇌ L-Valine [cytosol] + Na+ [cytosol]

18. magnesium transport in/out via permease (no H+) (rxn05616_c), EC 1.A.35.-.-
   Mg [extracellular] ⇌ Mg [cytosol]

19. cobalt (Co+2) transport via diffusion (extracellular to periplasm) (rxn08241_c)
   Co2+ [extracellular] ⇌ Co2+ [cytosol]

20. Light_rxn_1 (rxn31584_c)
   2 NADPH [cytosol] + O2 [cytosol] + 14 H+ [cytosol] → 2 H2O [extracellular] + 2 NADP [cytosol] + 12 H+ [extracellular]

21. deoxyadenosine transport via diffusion (extracellular to periplasm) (rxn08293_c)
   Deoxyadenosine [extracellular] ⇌ Deoxyadenosine [cytosol]

22. Methanesulfonic acid transport via proton symport (rxn12592_c)
   methanesulfonate [extracellular] + H+ [extracellular] ⇌ methanesulfonate [cytosol] + H+ [cytosol]

23. Folate Transport (Plasma Membrane) (rxn29888_c)
   Folate [extracellular] ⇌ Folate [cytosol]

24. sulfate transport in via proton symport (rxn05651_c), EC 2.A.53.-.-
   Sulfate [extracellular] + H+ [extracellular] ⇌ Sulfate [cytosol] + H+ [cytosol]

25. Cotransport of L-serine and H+ (rxn42988_c)
   2 L-Serine [extracellular] + 2 H+ [extracellular] ⇌ 2 L-Serine [cytosol] + 2 H+ [cytosol]

26. deoxycytidine transport via diffusion (extracellular to periplasm) (rxn08317_c)
   Deoxycytidine [extracellular] ⇌ Deoxycytidine [cytosol]

27. Light_rxn_2 (rxn31585_c)
   3 ADP [cytosol] + 3 Phosphate [extracellular] + 14 H+ [extracellular] ⇌ 3 H2O [cytosol] + 3 ATP [cytosol] + 11 H+ [cytosol]

28. ATP phosphohydrolase (polar-amino-acid-importing) (rxn18579_c), EC 3.6.3.21
   L-Tyrosine [extracellular] + H2O [extracellular] + ATP [cytosol] → ADP [cytosol] + Phosphate [cytosol] + H+ [cytosol] + L-Tyrosine [cytosol]

29. TRANS-RXN-227.cm (rxn29082_c)
   Citrulline [extracellular] ⇌ Citrulline [cytosol]

30. Cotransport of L-methionine and H+ (rxn47471_c)
   2 L-Methionine [extracellular] + 2 H+ [extracellular] ⇌ 2 L-Methionine [cytosol] + 2 H+ [cytosol]

31. TRANS-RXN0-240.cp (rxn29122_c)
   BIOT [extracellular] ⇌ BIOT [cytosol]

32. 3-Oxalomalate transport via proton symport (rxn12545_c)
   3-Oxalomalate [extracellular] + 3 H+ [extracellular] ⇌ 3-Oxalomalate [cytosol] + 3 H+ [cytosol]

33. nitrite Reductase (Menaquinole-8, periplasm) (rxn09019_c)
   3 Menaquinol 8 [extracellular] + H+ [extracellular] + Nitrite [extracellular] → 3 Menaquinone 8 [cytosol] + 2 H2O [cytosol] + NH3 [cytosol]

34. Trithionate Reductase (rxn30531_c)
   Trithionate [extracellular] + Menaquinol 8 [extracellular] ⇌ Sulfite [cytosol] + H2S2O3 [cytosol] + Menaquinone 8 [cytosol]

35. L-threonine transport via ABC system (periplasm) (rxn09301_c), EC 3.6.3.21
   H2O [extracellular] + ATP [cytosol] + L-Threonine [extracellular] → ADP [cytosol] + Phosphate [cytosol] + H+ [cytosol] + L-Threonine [cytosol]

36. Cotransport of L-leucine and H+ (rxn46214_c)
   2 H+ [extracellular] + 2 L-Leucine [extracellular] ⇌ 2 H+ [cytosol] + 2 L-Leucine [cytosol]

37. Cotransport of L-cysteine and H+ (rxn47074_c)
   2 H+ [extracellular] + 2 L-Cysteine [extracellular] ⇌ 2 H+ [cytosol] + 2 L-Cysteine [cytosol]

38. sodium independent glutamine/arginine exchange (rxn27379_c)
   L-Arginine [extracellular] + L-Glutamine [extracellular] ⇌ L-Arginine [cytosol] + L-Glutamine [cytosol]

39. Trans-Rxnbwi-115637.Ce.Maizeexp.Asn_Asn (rxn05508_c)
   H+ [extracellular] + L-Asparagine [extracellular] ⇌ H+ [cytosol] + L-Asparagine [cytosol]

40. Aspartate:Na+ symporter (rxn34357_c)
   L-Aspartate [extracellular] + Na+ [extracellular] ⇌ L-Aspartate [cytosol] + Na+ [cytosol]

41. L-Lysine Transport Out Via Proton Antiport Reversible (rxn05305_c)
   L-Lysine [extracellular] + H+ [extracellular] ⇌ L-Lysine [cytosol] + H+ [cytosol]

42. glucose transport via diffusion (extracellular to periplasm) (rxn08617_c)
   D-Glucose [extracellular] ⇌ D-Glucose [cytosol]

43. Cotransport of L-glycine and H+ (rxn42058_c)
   2 Glycine [extracellular] + 2 H+ [extracellular] ⇌ 2 Glycine [cytosol] + 2 H+ [cytosol]

44. L-Isoleucine Transport In Via Sodium Symport (rxn05241_c)
   L-Isoleucine [extracellular] + Na+ [extracellular] ⇌ L-Isoleucine [cytosol] + Na+ [cytosol]